Pathway: Carbon metabolism - Dehalococcoides mccartyi DCMB5
KEGG pathway dmd01200
Organism: Dehalococcoides mccartyi DCMB5 (Prokaryotes > Bacteria > Chloroflexota > Dehalococcoides)
Genes are placed on KEGG's reference pathway by orthology. The organism may not use every step.
Class: Pathway map

Carbon metabolism is the most basic aspect of life. This map presents an overall view of central carbon metabolism, where the number of carbons is shown for each compound denoted by a circle, excluding a cofactor (CoA, CoM, THF, or THMPT) that is replaced by an asterisk. The map contains carbon utilization pathways of glycolysis (map00010), pentose phosphate pathway (map00030), and citrate cycle (map00020), and six known carbon fixation pathways (map00710 and map00720) as well as some pathways of methane metabolism (map00680). The six carbon fixation pathways are: (1) reductive pentose phosphate cycle (Calvin cycle) in plants and cyanobacteria that perform oxygenic photosynthesis, (2) reductive citrate cycle in photosynthetic green sulfur bacteria and some chemolithoautotrophs, (3) 3-hydroxypropionate bi-cycle in photosynthetic green nonsulfur bacteria, two variants of 4-hydroxybutyrate pathways in Crenarchaeota called (4) hydroxypropionate-hydroxybutyrate cycle and (5) dicarboxylate-hydroxybutyrate cycle, and (6) reductive acetyl-CoA pathway in methanogenic bacteria.

## Pentose phosphate pathway, non-oxidative phase, fructose-6P => ribose-5P (module M00007, complete in this genome)
1) D-Fructose 6-phosphate + D-Glyceraldehyde 3-phosphate <=> D-Erythrose 4-phosphate + D-Xylulose 5-phosphate (R01067, EC 2.2.1.1). Catalysed by transketolase: tkt (dcmb_648).
2) D-Erythrose 4-phosphate + D-Fructose 6-phosphate <=> Sedoheptulose 7-phosphate + D-Glyceraldehyde 3-phosphate. Sedoheptulose 7-phosphate + D-Glyceraldehyde 3-phosphate <=> D-Erythrose 4-phosphate + D-Fructose 6-phosphate (R08575, EC 2.2.1.2). Catalysed by transaldolase: tal (dcmb_1267).
3) Sedoheptulose 7-phosphate + D-Glyceraldehyde 3-phosphate <=> D-Ribose 5-phosphate + D-Xylulose 5-phosphate (R01641, EC 2.2.1.1). Catalysed by transketolase: tkt.
4) D-Xylulose 5-phosphate <=> D-Ribulose 5-phosphate. D-Ribulose 5-phosphate <=> D-Xylulose 5-phosphate (R01529, EC 5.1.3.1). Catalysed by ribulose-phosphate 3-epimerase: rpe (dcmb_646).
5) D-Ribulose 5-phosphate <=> D-Ribose 5-phosphate. D-Ribose 5-phosphate <=> D-Ribulose 5-phosphate (R01056, EC 5.3.1.6). Catalysed by ribose 5-phosphate isomerase B: rpiB (dcmb_647).

## Cysteine biosynthesis, serine => cysteine (module M00021, complete in this genome)
1) L-Serine => O-Acetyl-L-serine. L-Serine + Acetyl-CoA <=> O-Acetyl-L-serine + CoA (R00586, EC 2.3.1.30). Catalysed by serine O-acetyltransferase: cysE (dcmb_1476).
2) O-Acetyl-L-serine + Hydrogen sulfide => L-Cysteine. O-Acetyl-L-serine + Hydrogen sulfide <=> L-Cysteine + Acetate (R00897, EC 2.5.1.47). Catalysed by cysteine synthase: cysK (dcmb_1020).

## Reductive pentose phosphate cycle (Calvin cycle) (module M00165, partly present)
1) CO2 + D-Ribulose 1,5-bisphosphate => 3-Phospho-D-glycerate. Reaction R00024. No gene is listed for this step.
2) 3-Phospho-D-glycerate <=> 3-Phospho-D-glyceroyl phosphate. ATP + 3-Phospho-D-glycerate <=> ADP + 3-Phospho-D-glyceroyl phosphate (R01512, EC 2.7.2.3). Catalysed by phosphoglycerate kinase: pgk (dcmb_712).
3) 3-Phospho-D-glyceroyl phosphate <=> D-Glyceraldehyde 3-phosphate. D-Glyceraldehyde 3-phosphate + Orthophosphate + NAD+ <=> 3-Phospho-D-glyceroyl phosphate + NADH + H+ (R01061, EC 1.2.1.12). Catalysed by glyceraldehyde 3-phosphate dehydrogenase (phosphorylating): gap (dcmb_598).
4) D-Glyceraldehyde 3-phosphate <=> Glycerone phosphate (R01015, EC 5.3.1.1). Catalysed by triosephosphate isomerase (TIM): tpiA (dcmb_710).
5) D-Glyceraldehyde 3-phosphate + Glycerone phosphate <=> D-Fructose 1,6-bisphosphate. D-Fructose 1,6-bisphosphate <=> Glycerone phosphate + D-Glyceraldehyde 3-phosphate (R01068, EC 4.1.2.13). Catalysed by fructose 1,6-bisphosphate aldolase/phosphatase: fbp (dcmb_1087).
6) D-Fructose 1,6-bisphosphate => D-Fructose 6-phosphate. D-Fructose 1,6-bisphosphate + H2O <=> D-Fructose 6-phosphate + Orthophosphate (R00762, EC 3.1.3.11). Catalysed by fructose 1,6-bisphosphate aldolase/phosphatase: fbp.
7) D-Fructose 6-phosphate + D-Glyceraldehyde 3-phosphate <=> D-Erythrose 4-phosphate + D-Xylulose 5-phosphate. Reaction R01067 (tkt), as in step 1 of module M00007.
8) D-Erythrose 4-phosphate + Glycerone phosphate => Sedoheptulose 1,7-bisphosphate. Reaction R01829. No gene is listed for this step.
9) From the product of step 7: D-Erythrose 4-phosphate + D-Fructose 6-phosphate <=> Sedoheptulose 7-phosphate + D-Glyceraldehyde 3-phosphate. Reaction R08575 (tal), as in step 2 of module M00007.
10) From the product of step 8: Sedoheptulose 1,7-bisphosphate => Sedoheptulose 7-phosphate. Reaction R01845. No gene is listed for this step.
11) Sedoheptulose 7-phosphate + D-Glyceraldehyde 3-phosphate <=> D-Ribose 5-phosphate + D-Xylulose 5-phosphate. Reaction R01641 (tkt), as in step 3 of module M00007.
12) D-Ribose 5-phosphate <=> D-Ribulose 5-phosphate. Reaction R01056 (rpiB), as in step 5 of module M00007.
13) From the product of step 11: D-Xylulose 5-phosphate <=> D-Ribulose 5-phosphate. Reaction R01529 (rpe), as in step 4 of module M00007.
14) D-Ribulose 5-phosphate => D-Ribulose 1,5-bisphosphate. Reaction R01523. No gene is listed for this step.

## Glycolysis (Embden-Meyerhof pathway), glucose => pyruvate (module M00001, partly present)
1) alpha-D-Glucose => alpha-D-Glucose 6-phosphate. ATP + alpha-D-Glucose <=> ADP + alpha-D-Glucose 6-phosphate (R01786, EC 2.7.1.2). Catalysed by glucokinase: dcmb_48.
2) alpha-D-Glucose 6-phosphate <=> D-Fructose 6-phosphate (R13199, EC 5.3.1.9). Catalysed by glucose/mannose-6-phosphate isomerase: dcmb_518.
3) D-Fructose 6-phosphate => D-Fructose 1,6-bisphosphate. ATP + D-Fructose 6-phosphate <=> ADP + D-Fructose 1,6-bisphosphate (R00756, EC 2.7.1.11). Catalysed by 6-phosphofructokinase 2: dcmb_1205.
4) D-Fructose 1,6-bisphosphate <=> Glycerone phosphate + D-Glyceraldehyde 3-phosphate. Reaction R01068 (fbp), as in step 5 of module M00165.
5) Glycerone phosphate <=> D-Glyceraldehyde 3-phosphate. Reaction R01015 (tpiA), as in step 4 of module M00165.
6) D-Glyceraldehyde 3-phosphate <=> 3-Phospho-D-glyceroyl phosphate. Reaction R01061 (gap), as in step 3 of module M00165.
7) 3-Phospho-D-glyceroyl phosphate <=> 3-Phospho-D-glycerate. Reaction R01512 (pgk), as in step 2 of module M00165.
8) 3-Phospho-D-glycerate <=> 2-Phospho-D-glycerate. 2-Phospho-D-glycerate <=> 3-Phospho-D-glycerate (R01518, EC 5.4.2.12). Catalysed by 2,3-bisphosphoglycerate-independent phosphoglycerate mutase: dcmb_1521, apgM (dcmb_711).
9) 2-Phospho-D-glycerate <=> Phosphoenolpyruvate. 2-Phospho-D-glycerate <=> Phosphoenolpyruvate + H2O (R00658, EC 4.2.1.11). Catalysed by enolase 1/2/3: eno (dcmb_601).
10) Phosphoenolpyruvate => Pyruvate. Reaction R00200. No gene is listed for this step.

## Incomplete reductive citrate cycle, acetyl-CoA => oxoglutarate (module M00620, partly present)
1) Acetyl-CoA <=> Pyruvate. 2 Reduced ferredoxin + Acetyl-CoA + CO2 + 2 H+ <=> 2 Oxidized ferredoxin + Pyruvate + CoA (R01196, EC 1.2.7.1). Catalysed by pyruvate ferredoxin oxidoreductase alpha subunit: porA (dcmb_693); pyruvate ferredoxin oxidoreductase beta subunit: porB (dcmb_694); pyruvate ferredoxin oxidoreductase delta subunit: porD (dcmb_692); pyruvate ferredoxin oxidoreductase gamma subunit: porC (dcmb_691).
2) Pyruvate => Oxaloacetate. ATP + Pyruvate + HCO3- <=> ADP + Orthophosphate + Oxaloacetate (R00344, EC 6.4.1.1). Catalysed by pyruvate carboxylase subunit A: pycA (dcmb_144); pyruvate carboxylase subunit B: pycB (dcmb_143).
3) Oxaloacetate <=> (S)-Malate. (S)-Malate + NAD+ <=> Oxaloacetate + NADH + H+ (R00342, EC 1.1.1.37). Catalysed by malate dehydrogenase: mdh (dcmb_462).
4) (S)-Malate <=> Fumarate. (S)-Malate <=> Fumarate + H2O (R01082, EC 4.2.1.2). Catalysed by fumarate hydratase subunit alpha: dcmb_464; fumarate hydratase subunit beta: dcmb_465.
5) Fumarate <=> Succinate. Reaction R10660. No gene is listed for this step.
6) Succinate <=> Succinyl-CoA. Reaction R00405. No gene is listed for this step.
7) Succinyl-CoA <=> 2-Oxoglutarate. Reaction R01197. No gene is listed for this step.

## Citrate cycle, first carbon oxidation, oxaloacetate => 2-oxoglutarate (module M00010, partly present)
1) Oxaloacetate + Acetyl-CoA <=> Citrate. Citrate + CoA <=> Acetyl-CoA + H2O + Oxaloacetate (R00351, EC 2.3.3.3). Catalysed by citrate (Re)-synthase: dcmb_1500.
2) Citrate => Isocitrate. Reaction R01325 then R01900 or R01324. No gene is listed for this step.
3) Isocitrate <=> 2-Oxoglutarate. Isocitrate + NAD+ <=> 2-Oxoglutarate + CO2 + NADH + H+ (R00709, EC 1.1.1.41). Catalysed by isocitrate dehydrogenase (NAD+): icd (dcmb_461).

## Further reactions
  Pyruvate => Phosphoenolpyruvate. ATP + Pyruvate + H2O <=> AMP + Phosphoenolpyruvate + Orthophosphate (R00199, EC 2.7.9.2). Catalysed by pyruvate, water dikinase: ppsA (dcmb_562).
  Glycine => L-Serine. 5,10-Methylenetetrahydrofolate + Glycine + H2O <=> Tetrahydrofolate + L-Serine (R00945, EC 2.1.2.1). Catalysed by glycine hydroxymethyltransferase: glyA (dcmb_448).
  Coenzyme M 7-mercaptoheptanoylthreonine-phosphate heterodisulfide => Coenzyme B + Coenzyme M. Coenzyme B + Coenzyme M + 2 Reduced ferredoxin + 2 H+ <=> Coenzyme M 7-mercaptoheptanoylthreonine-phosphate heterodisulfide + 2 Oxidized ferredoxin + 2 Hydrogen (R11943, EC 1.8.98.5). Catalysed by F420-non-reducing hydrogenase large subunit: vhcA (dcmb_621); F420-non-reducing hydrogenase small subunit: vhcG (dcmb_620).
  Acetate => Acetyl-CoA. ATP + Acetate + CoA <=> AMP + Diphosphate + Acetyl-CoA (R00235, EC 6.2.1.1). Catalysed by acetyl-CoA synthetase: acs (dcmb_1072).
  Acetyl-CoA => 5-Methyl-5,6,7,8-tetrahydromethanopterin. Acetyl-CoA + 5,6,7,8-Tetrahydromethanopterin <=> CoA + 5-Methyl-5,6,7,8-tetrahydromethanopterin + CO (R09096). Catalysed by acetyl-CoA decarbonylase/synthase, CODH/ACS complex subunit delta: acsD (dcmb_669); acetyl-CoA decarbonylase/synthase, CODH/ACS complex subunit gamma: acsC (dcmb_667).
  CO2 <=> CO. CO + H2O + 2 Oxidized ferredoxin <=> CO2 + 2 Reduced ferredoxin + 2 H+ (R07157, EC 1.2.7.4). Catalysed by anaerobic carbon-monoxide dehydrogenase iron sulfur subunit: dcmb_1018.
  Formate + Tetrahydrofolate => 10-Formyltetrahydrofolate. Tetrahydrofolate + Formate + ATP <=> ADP + Orthophosphate + 10-Formyltetrahydrofolate (R00943, EC 6.3.4.3). Catalysed by formate--tetrahydrofolate ligase: fhs (dcmb_673).
  10-Formyltetrahydrofolate => 5,10-Methenyltetrahydrofolate. 5,10-Methenyltetrahydrofolate + H2O <=> 10-Formyltetrahydrofolate + H+ (R01655, EC 3.5.4.9). Catalysed by methylenetetrahydrofolate dehydrogenase (NADP+) / methenyltetrahydrofolate cyclohydrolase: folD (dcmb_670).
  5,10-Methenyltetrahydrofolate => 5,10-Methylenetetrahydrofolate. 5,10-Methylenetetrahydrofolate + NADP+ <=> 5,10-Methenyltetrahydrofolate + NADPH (R01220, EC 1.5.1.5). Catalysed by methylenetetrahydrofolate dehydrogenase (NADP+) / methenyltetrahydrofolate cyclohydrolase: folD.
  5-Methyltetrahydrofolate + CO => Acetyl-CoA + Tetrahydrofolate. Tetrahydrofolate + Acetyl-CoA <=> 5-Methyltetrahydrofolate + CoA + CO (R10243, EC 2.3.1.169). Catalysed by acetyl-CoA decarbonylase/synthase, CODH/ACS complex subunit delta: acsD; acetyl-CoA decarbonylase/synthase, CODH/ACS complex subunit gamma: acsC; acetyl-CoA synthase: acsB (dcmb_668).
  3-Phospho-D-glycerate => 3-Phosphonooxypyruvate. 3-Phospho-D-glycerate + NAD+ <=> 3-Phosphonooxypyruvate + NADH + H+ (R01513, EC 1.1.1.95). Catalysed by D-3-phosphoglycerate dehydrogenase / 2-oxoglutarate reductase: serA (dcmb_607).
  CO => Acetyl-CoA. Acetyl-CoA + Tetrahydrosarcinapterin <=> CoA + 5-Methyl-H4SPT + CO (R10219). Catalysed by acetyl-CoA decarbonylase/synthase, CODH/ACS complex subunit delta: acsD; acetyl-CoA decarbonylase/synthase, CODH/ACS complex subunit gamma: acsC.
  D-Ribose 5-phosphate <=> 5-Phospho-alpha-D-ribose 1-diphosphate. ATP + D-Ribose 5-phosphate <=> AMP + 5-Phospho-alpha-D-ribose 1-diphosphate (R01049, EC 2.7.6.1). Catalysed by ribose-phosphate pyrophosphokinase: prs (dcmb_447).
  alpha-D-Glucose 6-phosphate <=> beta-D-Fructose 6-phosphate (R02740, EC 5.3.1.9). Catalysed by glucose/mannose-6-phosphate isomerase: dcmb_518.
  Formate => CO2. Formate + NAD+ <=> H+ + CO2 + NADH (R00519, EC 1.17.1.9). Catalysed by formate dehydrogenase major subunit: dcmb_191; formate dehydrogenase iron-sulfur subunit: hupX (dcmb_137).

## Modules complete in this genome
  Cysteine biosynthesis, serine => cysteine (M00021)
  PRPP biosynthesis, ribose-5P => PRPP (M00005)
  Pentose phosphate pathway, non-oxidative phase, fructose-6P => ribose-5P (M00007)
  Pyruvate oxidation, pyruvate => acetyl-CoA (M00307)
